Pyrimidine metabolism in [Firmicutes] bacterium CAG:536 (metagenomic species pangenome msp_0938)
Subsystem of Gut microbiome atlas model msp_0938, a genome-scale metabolic model of [Firmicutes] bacterium CAG:536 (metagenomic species pangenome msp_0938). It holds 26 reactions.
The model file names no subsystems; reactions are grouped by the subsystem or pathway that their identifiers have in BiGG, VMH, KEGG or MetaCyc, so a group may be only a fragment of its pathway.

- H2O + CMP <=> ribose-5-phosphate + Cytosine in the cytosol. Cytidine-5'-monophosphate phosphoribo(deoxyribo)hydrolase (EC 3.2.2.10), no gene assigned.
- H2O + CMP => Phosphate + H+ + Cytidine in the cytosol. Cytidine-5'-monophosphate phosphohydrolase (EC 3.1.3.5, 3.1.3.5), no gene assigned.
- H2O + H+ + Cytidine => NH3 + Uridine in the cytosol. Cytidine aminohydrolase (EC 3.5.4.5), no gene assigned.
- ATP + CMP <=> ADP + CDP in the cytosol. ATP:CMP phosphotransferase (EC 2.7.4.14), no gene assigned.
- ATP + NH3 + UTP <=> ADP + Phosphate + CTP + 2 H+ in the cytosol. UTP:ammonia ligase(ADP-forming) (EC 6.3.4.2), no gene assigned.
- H2O + ATP + L-Glutamine + UTP => ADP + Phosphate + L-Glutamate + CTP + 2 H+ in the cytosol. UTP:ammonia ligase(ADP-forming) (EC 6.3.4.2), no gene assigned.
- H2O + 2 ATP + L-Glutamine + H2CO3 => 2 ADP + Phosphate + L-Glutamate + H+ + Carbamoylphosphate in the cytosol. Carbon-dioxide:L-glutamine amido-ligase (ADP-forming, (EC 6.3.5.5), no gene assigned.
- L-Aspartate + Carbamoylphosphate => Phosphate + 2 H+ + N-Carbamoyl-L-aspartate in the cytosol. Carbamoyl-phosphate:L-aspartate carbamoyltransferase (EC 2.1.3.2), no gene assigned.
- H2O + S-Dihydroorotate <=> H+ + N-Carbamoyl-L-aspartate in the cytosol. (S)-Dihydroorotate amidohydrolase (EC 3.5.2.3), no gene assigned.
- NADH + H+ + Thymine => NAD + Dihydrothymine in the cytosol. 5,6-Dihydrothymine:NAD+ oxidoreductase (EC 1.3.1.1), no gene assigned.
- NADH + H+ + Orotate => NAD + S-Dihydroorotate in the cytosol. (S)-Dihydroorotate:(acceptor) oxidoreductase (EC 1.3.1.14, 1.3.99.11, 1.3.3.2), no gene assigned.
- PRPP + Orotate => PPi + Orotidylic acid in the cytosol. Orotidine-5'-phosphate:pyrophosphate phosphoribosyltransferase (EC 2.4.2.10), no gene assigned.
- H+ + Orotidylic acid <=> CO2 + UMP in the cytosol. Orotidine-5'-phosphate carboxy-lyase (EC 4.1.1.23), no gene assigned.
- ATP + UMP <=> ADP + UDP in the cytosol. ATP:nucleoside-phosphate phosphotransferase (EC 2.7.4.4, 2.7.4.14, 2.7.4.22, 2.7.4.-), no gene assigned.
- H2O + UMP => Phosphate + H+ + Uridine in the cytosol. Uridine 5'-monophosphate phosphohydrolase (EC 3.1.3.5, 3.1.3.5), no gene assigned.
- ATP + dTMP <=> ADP + dTDP in the cytosol. ATP:dTMP phosphotransferase (EC 2.7.4.12, 2.7.4.9), no gene assigned.
- H2O + H+ + Deoxycytidine => NH3 + Deoxyuridine in the cytosol. Deoxycytidine aminohydrolase (EC 3.5.4.14, 3.5.4.5), no gene assigned.
- ATP + Deoxyuridine => ADP + dUMP in the cytosol. ATP:deoxyuridine 5'-phosphotransferase (EC 2.7.1.21), no gene assigned.
- ATP + dUMP <=> ADP + dUDP in the cytosol. ATP:dTMP phosphotransferase (EC 2.7.4.4, 2.7.4.9), no gene assigned.
- H2O + dUMP => Phosphate + H+ + Deoxyuridine in the cytosol. 5'-nucleotidase (dUMP) (EC 3.1.3.5, 3.1.3.5), no gene assigned.
- Phosphate + H+ + Deoxyuridine <=> Uracil + deoxyribose-1-phosphate in the cytosol. deoxyuridine:orthophosphate 2-deoxy-D-ribosyltransferase (EC 2.4.2.1, 2.4.2.4, 2.4.2.23, 2.4.2.2), no gene assigned.
- Uracil + PRPP => PPi + UMP in the cytosol. UMP:pyrophosphate phosphoribosyltransferase (EC 2.4.2.9), no gene assigned.
- NADH + H+ + Uracil => NAD + Hydrouracil in the cytosol. 5,6-Dihydrouracil:NAD+ oxidoreductase (EC 1.3.1.1), no gene assigned.
- UTP + trdrd => H2O + dUTP + trdox in the cytosol. Ribonucleotide reductase: UTP (EC 1.17.4.2), no gene assigned.
- H2O + dUTP => PPi + dUMP in the cytosol. dUTP nucleotidohydrolase (EC 3.6.1.19, 3.6.1.23), no gene assigned.
- NADP + trdrd => NADPH + H+ + trdox in the cytosol. TRDR (EC 1.6.4.5, 1.8.1.9), no gene assigned.